AGORA2 Lactobacillus acidophilus La 14: Vitamin B12 metabolism
Organism: Lactobacillus acidophilus La 14
13 reactions and 3 genes.
Reactions are grouped by the subsystem they have in other AGORA2 strains.

1. Cobinamide adenyltransferase, EC 2.5.1.17
   ATP + Cobinamide + H+ ⇌ Adenosyl cobinamide + triphosphate(5-)  (cytoplasm)

2. adenosylcobinamide amidohydrolase, EC 3.5.1.90
   adenosyl-cobyric acid + 1-Aminopropan-2-ol ⇌ Adenosyl cobinamide + H2O  (cytoplasm)
   Genes: SO785_RS09080 [WP_011254611.1]

3. Adenosyl cobinamide kinase, EC 2.7.1.156
   Adenosyl cobinamide + ATP → Adenosyl cobinamide phosphate + ADP + H+  (cytoplasm)

4. Adenosyl cobinamide phosphate guanyltransferase, EC 2.7.1.156
   Adenosyl cobinamide phosphate + GTP + H+ → Adenosine-GDP-cobinamide + Diphosphate  (cytoplasm)

5. Adenosylcobalamin 5-phosphate synthase, EC 3.1.3.73
   Adenosine-GDP-cobinamide + N1-(alpha-D-ribosyl)-5,6-dimethylbenzimidazole → Adenosylcobalamin + GMP + H+  (cytoplasm)

6. Oxygen Independent coproporphyrinogen-III oxidase, EC 1.3.99.22
   2 S-Adenosyl-L-methionine + Coproporphyrinogen III → 2 CO2 + 2 5-Deoxyadenosine + 2 L-methionine + Protoporphyrinogen IX  (cytoplasm)

7. protoporphyrinogen oxidase (anaerobic), EC 1.3.3.4
   3 Fumarate + Protoporphyrinogen IX → Protoporphyrin + 3 Succinate  (cytoplasm)

8. cob(I)yrinic acid a,c-diamide adenosyltransferase, EC 2.5.1.17
   ATP + Cob(I)yrinate a,c diamide + H+ → Adenosyl cobyrinate diamide + triphosphate(5-)  (cytoplasm)
   Genes: 1314884.3.36_30.peg

9. adenosylcobyric acid synthase (glutamine-hydrolysing), EC 6.3.5.10
   Adenosyl cobyrinate diamide + 4 ATP + 4 L-glutamine + 4 H2O → adenosyl-cobyric acid + 4 ADP + 4 L-glutamate + 4 H+ + 4 phosphate  (cytoplasm)
   Genes: 1314884.3.1811.peg

10. alpha-ribazole 5-phosphate phosphatase, EC 3.1.3.-
   N1-(5-Phospho-alpha-D-ribosyl)-5,6-dimethylbenzimidazole + H2O → phosphate + N1-(alpha-D-ribosyl)-5,6-dimethylbenzimidazole  (cytoplasm)

11. uroporphyrinogen methyltransferase, EC 2.1.1.107
   2 S-Adenosyl-L-methionine + Uroporphyrinogen III → 2 S-Adenosyl-L-homocysteine + dihydrosirohydrochlorin + H+  (cytoplasm)

12. sirohydrochlorin dehydrogenase (NAD), EC 1.3.1.76, 2.1.1.107
   dihydrosirohydrochlorin + NAD+ → H+ + NADH + sirohydrochlorin  (cytoplasm)

13. sirohydrochlorin ferrochelatase, EC 2.1.1.107, 1.3.1.76, 4.99.1.4
   Fe2+ + sirohydrochlorin → 3 H+ + Siroheme  (cytoplasm)